AGORA2 Clostridium botulinum E1 str BoNT E Beluga: Lysine metabolism
Organism: Clostridium botulinum E1 str BoNT E Beluga
12 reactions and 13 genes.

1. 4-hydroxy-tetrahydrodipicolinate synthase
   L-Aspartate 4-semialdehyde + Pyruvate <=> 4-hydroxy-tetrahydrodipicolinate + H2O + H+  (cytosol)
   Genes: 536233.3.1179.peg or 536233.3.3652.peg

2. 4-hydroxy-tetrahydrodipicolinate reductase
   4-hydroxy-tetrahydrodipicolinate + H+ + NADH <=> H2O + NAD+ + 2,3,4,5-Tetrahydrodipicolinate  (cytosol)
   Genes: 536233.3.1178.peg

3. L,L-diaminopimelate aminotransferase (irreversible)
   L-glutamate + H2O + H+ + 2,3,4,5-Tetrahydrodipicolinate => LL-2,6-Diaminoheptanedioate + 2-Oxoglutarate  (cytosol)
   Genes: 536233.3.1170.peg or 536233.3.131.peg

4. diaminopimelate epimerase, EC 5.1.1.7
   LL-2,6-Diaminoheptanedioate <=> meso-2,6-Diaminoheptanedioate  (cytosol)
   Genes: 536233.3.574.peg

5. diaminopimelate decarboxylase, EC 4.1.1.20
   meso-2,6-Diaminoheptanedioate + H+ => CO2 + L-lysine  (cytosol)

6. lysine decarboxylase, EC 4.1.1.18
   H+ + L-lysine => 1,5-Diaminopentane + CO2  (cytosol)
   Genes: g.2143.peg.3537 or g.2143.peg.1620

7. Cadaverine aminotranferase
   1,5-Diaminopentane + 2-Oxoglutarate => L-glutamate + H2O + H+ + Piperideine  (cytosol)

8. Acetyl-L,L-diaminopimelate aminotransferase, EC 2.6.1.-
   2-Oxoglutarate + N6-Acetyl-LL-2,6-diaminoheptanedioate <=> N Acetyl L 2 amino 6 oxopimelate + L-glutamate  (cytosol)
   Genes: 536233.3.186.peg or 536233.3.733.peg

9. Piperideine dehydrogenase, EC 1.5.1
   2 H2O + NAD+ + Piperideine => 5-Aminopentanoate + H+ + NADH  (cytosol)

10. homocitrate synthase, EC 2.3.3.14
   Acetyl-CoA + 2-Oxoglutarate + H2O => CoA + H+ + Homocitrate  (cytosol)
   Genes: g.2143.peg.2256

11. Lysine biosynthesis AAA pathway 2/AcetylCoA to Lysine
   N2-Acetyl-L-aminoadipyl-delta-phosphate + NADPH => N2-Acetyl-L-aminoadipate semialdehyde + NADP+ + phosphate  (cytosol)
   Genes: g.2143.peg.85

12. N-acetyl-L,L-diaminopimelate deacetylase irreversible
   H2O + N6-Acetyl-LL-2,6-diaminoheptanedioate => LL-2,6-Diaminoheptanedioate + Acetate  (cytosol)
   Genes: 536233.3.1241_17.peg